Reactions with no subsystem in Escherichia coli str. K-12 substr. MG1655 (part 67 of 91)
Subsystem of iML1515_RBA (SchubertP/DeleteriousGenes), a genome-scale metabolic model of Escherichia coli str. K-12 substr. MG1655. It holds 5462 reactions and 1613 genes.

- 0.001 N-Formylmethionyl-tRNA + 0.649 GTP + 0.975 H2O + 0.04 L-Alanyl-tRNA(Ala) + 0.004 L-Cysteinyl-tRNA(Cys) + 0.018 L-Aspartyl-tRNA(Asp) + 0.022 L-Glutamyl-tRNA(Glu) + 0.011 L-Phenylalanyl-tRNA(Phe) + 0.019 Glycyl-tRNA(Gly) + 0.014 L-Histidyl-tRNA(His) + 0.015 L-Isoleucyl-tRNA(Ile) + 0.013 L-Lysine-tRNA (Lys) + 0.036 L-Leucyl-tRNA(Leu) + 0.01 L-Methionyl-tRNA (Met) + 0.015 L-Asparaginyl-tRNA(Asn) + 0.013 L-Prolyl-tRNA(Pro) + 0.011 L-Glutaminyl-tRNA(Gln) + 0.014 L-Arginyl-tRNA(Arg) + 0.014 L-Seryl-tRNA(Ser) + 0.019 L-Threonyl-tRNA(Thr) + 0.028 L-Valyl-tRNA(Val) + 0.002 L-Tryptophanyl-tRNA(Trp) + 0.006 L-Tyrosyl-tRNA(Tyr) + 0.324 ATP => 0.011 TRNA(Met) + 0.001 L-Methionine + 0.001 Formate + 0.649 GDP + 0.973 Phosphate + 1.298 H+ + 0.04 TRNA(Ala) + 0.004 TRNA(Cys) + 0.018 TRNA(Asp) + 0.022 TRNA (Glu) + 0.011 TRNA(Phe) + 0.019 TRNA(Gly) + 0.014 TRNA(His) + 0.015 TRNA(Ile) + 0.013 TRNA(Lys) + 0.036 TRNA(Leu) + 0.015 TRNA Asn C10H17O10PR2 + 0.013 TRNA(Pro) + 0.011 TRNA(Gln) + 0.014 TRNA(Arg) + 0.014 TRNA(Ser) + 0.019 TRNA(Thr) + 0.028 TRNA(Val) + 0.002 TRNA(Trp) + 0.006 TRNA(Tyr) + 0.324 capacity pm_translation + 0.324 ADP + 0.0324 capacity pm_folding + macromolecule b3553 (P37666) in the cytosol. production reaction for b3553 (µmol), no gene assigned.
- 2 macromolecule b3553 (P37666) [cytosol] + 157.703 fwd efficiency 2DGULRy_enzyme [cytosol] => 0.648 compartment density for c [cytosol] + 0.648 compartment density for cell [cell]. 2DGULRy_enzyme concentration (µmol), encoded by ghrB.
- 2 macromolecule b3553 (P37666) [cytosol] + 78.9466 fwd efficiency HPYRRx_iso2_enzyme [cytosol] => 0.648 compartment density for c [cytosol] + 0.648 compartment density for cell [cell]. HPYRRx_iso2_enzyme concentration (µmol), encoded by ghrB.
- 2 macromolecule b3553 (P37666) [cytosol] + 120.606 fwd efficiency DKGLCNR2x_enzyme [cytosol] => 0.648 compartment density for c [cytosol] + 0.648 compartment density for cell [cell]. DKGLCNR2x_enzyme concentration (µmol), encoded by ghrB.
- 2 macromolecule b3553 (P37666) [cytosol] + 49.199 fwd efficiency GLYCLTDy_iso2_enzyme [cytosol] => 0.648 compartment density for c [cytosol] + 0.648 compartment density for cell [cell]. GLYCLTDy_iso2_enzyme concentration (µmol), encoded by ghrB.
- 2 macromolecule b3553 (P37666) [cytosol] + 49.199 fwd efficiency GLYCLTDx_iso2_enzyme [cytosol] => 0.648 compartment density for c [cytosol] + 0.648 compartment density for cell [cell]. GLYCLTDx_iso2_enzyme concentration (µmol), encoded by ghrB.
- 2 macromolecule b3553 (P37666) [cytosol] + 157.703 fwd efficiency 2DGULRGy_enzyme [cytosol] => 0.648 compartment density for c [cytosol] + 0.648 compartment density for cell [cell]. 2DGULRGy_enzyme concentration (µmol), encoded by ghrB.
- 2 macromolecule b3553 (P37666) [cytosol] + 157.703 fwd efficiency 2DGULRGx_enzyme [cytosol] => 0.648 compartment density for c [cytosol] + 0.648 compartment density for cell [cell]. 2DGULRGx_enzyme concentration (µmol), encoded by ghrB.
- 2 macromolecule b3553 (P37666) [cytosol] + 157.703 fwd efficiency 2DGULRx_enzyme [cytosol] => 0.648 compartment density for c [cytosol] + 0.648 compartment density for cell [cell]. 2DGULRx_enzyme concentration (µmol), encoded by ghrB.
- 2 macromolecule b3553 (P37666) [cytosol] + 78.9466 fwd efficiency HPYRRy_iso2_enzyme [cytosol] => 0.648 compartment density for c [cytosol] + 0.648 compartment density for cell [cell]. HPYRRy_iso2_enzyme concentration (µmol), encoded by ghrB.
- 2 macromolecule b3553 (P37666) [cytosol] + 120.606 fwd efficiency DKGLCNR2y_enzyme [cytosol] => 0.648 compartment density for c [cytosol] + 0.648 compartment density for cell [cell]. DKGLCNR2y_enzyme concentration (µmol), encoded by ghrB.
- 0.001 N-Formylmethionyl-tRNA + 1.379 GTP + 2.07 H2O + 0.085 L-Alanyl-tRNA(Ala) + 0.003 L-Cysteinyl-tRNA(Cys) + 0.051 L-Aspartyl-tRNA(Asp) + 0.055 L-Glutamyl-tRNA(Glu) + 0.03 L-Phenylalanyl-tRNA(Phe) + 0.038 Glycyl-tRNA(Gly) + 0.01 L-Histidyl-tRNA(His) + 0.032 L-Isoleucyl-tRNA(Ile) + 0.041 L-Lysine-tRNA (Lys) + 0.076 L-Leucyl-tRNA(Leu) + 0.016 L-Methionyl-tRNA (Met) + 0.024 L-Asparaginyl-tRNA(Asn) + 0.03 L-Prolyl-tRNA(Pro) + 0.025 L-Glutaminyl-tRNA(Gln) + 0.047 L-Arginyl-tRNA(Arg) + 0.021 L-Seryl-tRNA(Ser) + 0.034 L-Threonyl-tRNA(Thr) + 0.051 L-Valyl-tRNA(Val) + 0.007 L-Tryptophanyl-tRNA(Trp) + 0.013 L-Tyrosyl-tRNA(Tyr) + 0.689 ATP => 0.017 TRNA(Met) + 0.001 L-Methionine + 0.001 Formate + 1.379 GDP + 2.068 Phosphate + 2.758 H+ + 0.085 TRNA(Ala) + 0.003 TRNA(Cys) + 0.051 TRNA(Asp) + 0.055 TRNA (Glu) + 0.03 TRNA(Phe) + 0.038 TRNA(Gly) + 0.01 TRNA(His) + 0.032 TRNA(Ile) + 0.041 TRNA(Lys) + 0.076 TRNA(Leu) + 0.024 TRNA Asn C10H17O10PR2 + 0.03 TRNA(Pro) + 0.025 TRNA(Gln) + 0.047 TRNA(Arg) + 0.021 TRNA(Ser) + 0.034 TRNA(Thr) + 0.051 TRNA(Val) + 0.007 TRNA(Trp) + 0.013 TRNA(Tyr) + 0.689 capacity pm_translation + 0.689 ADP + 0.0689 capacity pm_folding + macromolecule b3559 (P00961) in the cytosol. production reaction for b3559 (µmol), no gene assigned.
- 0.001 N-Formylmethionyl-tRNA + 0.607 GTP + 0.912 H2O + 0.02 L-Alanyl-tRNA(Ala) + 0.005 L-Cysteinyl-tRNA(Cys) + 0.016 L-Aspartyl-tRNA(Asp) + 0.024 L-Glutamyl-tRNA(Glu) + 0.013 L-Phenylalanyl-tRNA(Phe) + 0.022 Glycyl-tRNA(Gly) + 0.005 L-Histidyl-tRNA(His) + 0.012 L-Isoleucyl-tRNA(Ile) + 0.011 L-Lysine-tRNA (Lys) + 0.031 L-Leucyl-tRNA(Leu) + 0.008 L-Methionyl-tRNA (Met) + 0.011 L-Asparaginyl-tRNA(Asn) + 0.017 L-Prolyl-tRNA(Pro) + 0.02 L-Glutaminyl-tRNA(Gln) + 0.016 L-Arginyl-tRNA(Arg) + 0.01 L-Seryl-tRNA(Ser) + 0.02 L-Threonyl-tRNA(Thr) + 0.018 L-Valyl-tRNA(Val) + 0.006 L-Tryptophanyl-tRNA(Trp) + 0.018 L-Tyrosyl-tRNA(Tyr) + 0.303 ATP => 0.009 TRNA(Met) + 0.001 L-Methionine + 0.001 Formate + 0.607 GDP + 0.91 Phosphate + 1.214 H+ + 0.02 TRNA(Ala) + 0.005 TRNA(Cys) + 0.016 TRNA(Asp) + 0.024 TRNA (Glu) + 0.013 TRNA(Phe) + 0.022 TRNA(Gly) + 0.005 TRNA(His) + 0.012 TRNA(Ile) + 0.011 TRNA(Lys) + 0.031 TRNA(Leu) + 0.011 TRNA Asn C10H17O10PR2 + 0.017 TRNA(Pro) + 0.02 TRNA(Gln) + 0.016 TRNA(Arg) + 0.01 TRNA(Ser) + 0.02 TRNA(Thr) + 0.018 TRNA(Val) + 0.006 TRNA(Trp) + 0.018 TRNA(Tyr) + 0.303 capacity pm_translation + 0.303 ADP + 0.0303 capacity pm_folding + macromolecule b3560 (P00960) in the cytosol. production reaction for b3560 (µmol), no gene assigned.
- 0.001 N-Formylmethionyl-tRNA + 0.969 GTP + 1.455 H2O + 0.06 L-Alanyl-tRNA(Ala) + 0.006 L-Cysteinyl-tRNA(Cys) + 0.026 L-Aspartyl-tRNA(Asp) + 0.025 L-Glutamyl-tRNA(Glu) + 0.01 L-Phenylalanyl-tRNA(Phe) + 0.042 Glycyl-tRNA(Gly) + 0.012 L-Histidyl-tRNA(His) + 0.015 L-Isoleucyl-tRNA(Ile) + 0.014 L-Lysine-tRNA (Lys) + 0.058 L-Leucyl-tRNA(Leu) + 0.018 L-Methionyl-tRNA (Met) + 0.01 L-Asparaginyl-tRNA(Asn) + 0.028 L-Prolyl-tRNA(Pro) + 0.033 L-Glutaminyl-tRNA(Gln) + 0.025 L-Arginyl-tRNA(Arg) + 0.027 L-Seryl-tRNA(Ser) + 0.019 L-Threonyl-tRNA(Thr) + 0.033 L-Valyl-tRNA(Val) + 0.012 L-Tryptophanyl-tRNA(Trp) + 0.011 L-Tyrosyl-tRNA(Tyr) + 0.484 ATP => 0.019 TRNA(Met) + 0.001 L-Methionine + 0.001 Formate + 0.969 GDP + 1.453 Phosphate + 1.938 H+ + 0.06 TRNA(Ala) + 0.006 TRNA(Cys) + 0.026 TRNA(Asp) + 0.025 TRNA (Glu) + 0.01 TRNA(Phe) + 0.042 TRNA(Gly) + 0.012 TRNA(His) + 0.015 TRNA(Ile) + 0.014 TRNA(Lys) + 0.058 TRNA(Leu) + 0.01 TRNA Asn C10H17O10PR2 + 0.028 TRNA(Pro) + 0.033 TRNA(Gln) + 0.025 TRNA(Arg) + 0.027 TRNA(Ser) + 0.019 TRNA(Thr) + 0.033 TRNA(Val) + 0.012 TRNA(Trp) + 0.011 TRNA(Tyr) + 0.484 capacity pm_translation + 0.484 ADP + 0.0484 capacity pm_folding + macromolecule b3564 (P09099) in the cytosol. production reaction for b3564 (µmol), no gene assigned.
- 2 macromolecule b3564 (P09099) [cytosol] + 165.37 fwd efficiency XYLK_iso2_enzyme [cytosol] => 0.968 compartment density for c [cytosol] + 0.968 compartment density for cell [cell]. XYLK_iso2_enzyme concentration (µmol), encoded by xylB.
- 2 macromolecule b3564 (P09099) [cytosol] + 151.082 fwd efficiency DXYLK_enzyme [cytosol] => 0.968 compartment density for c [cytosol] + 0.968 compartment density for cell [cell]. DXYLK_enzyme concentration (µmol), encoded by xylB.
- 0.001 N-Formylmethionyl-tRNA + 0.881 GTP + 1.323 H2O + 0.044 L-Alanyl-tRNA(Ala) + 0.004 L-Cysteinyl-tRNA(Cys) + 0.024 L-Aspartyl-tRNA(Asp) + 0.033 L-Glutamyl-tRNA(Glu) + 0.025 L-Phenylalanyl-tRNA(Phe) + 0.038 Glycyl-tRNA(Gly) + 0.019 L-Histidyl-tRNA(His) + 0.013 L-Isoleucyl-tRNA(Ile) + 0.024 L-Lysine-tRNA (Lys) + 0.042 L-Leucyl-tRNA(Leu) + 0.012 L-Methionyl-tRNA (Met) + 0.02 L-Asparaginyl-tRNA(Asn) + 0.014 L-Prolyl-tRNA(Pro) + 0.025 L-Glutaminyl-tRNA(Gln) + 0.019 L-Arginyl-tRNA(Arg) + 0.016 L-Seryl-tRNA(Ser) + 0.019 L-Threonyl-tRNA(Thr) + 0.023 L-Valyl-tRNA(Val) + 0.008 L-Tryptophanyl-tRNA(Trp) + 0.018 L-Tyrosyl-tRNA(Tyr) + 0.002 Magnesium + 0.44 ATP => 0.013 TRNA(Met) + 0.001 L-Methionine + 0.001 Formate + 0.881 GDP + 1.321 Phosphate + 1.762 H+ + 0.044 TRNA(Ala) + 0.004 TRNA(Cys) + 0.024 TRNA(Asp) + 0.033 TRNA (Glu) + 0.025 TRNA(Phe) + 0.038 TRNA(Gly) + 0.019 TRNA(His) + 0.013 TRNA(Ile) + 0.024 TRNA(Lys) + 0.042 TRNA(Leu) + 0.02 TRNA Asn C10H17O10PR2 + 0.014 TRNA(Pro) + 0.025 TRNA(Gln) + 0.019 TRNA(Arg) + 0.016 TRNA(Ser) + 0.019 TRNA(Thr) + 0.023 TRNA(Val) + 0.008 TRNA(Trp) + 0.018 TRNA(Tyr) + 0.44 capacity pm_translation + 0.44 ADP + 0.044 capacity pm_folding + macromolecule b3565 (P00944) in the cytosol. production reaction for b3565 (µmol), no gene assigned.
- 2 macromolecule b3565 (P00944) [cytosol] + 16.537 fwd efficiency XYLI1_enzyme [cytosol] + 16.537 rev efficiency XYLI1_enzyme [cytosol] => 0.88 compartment density for c [cytosol] + 0.88 compartment density for cell [cell]. XYLI1_enzyme concentration (µmol), encoded by xylA.
- 2 macromolecule b3565 (P00944) [cytosol] + 8.64864 fwd efficiency XYLI2_enzyme [cytosol] + 8.64864 rev efficiency XYLI2_enzyme [cytosol] => 0.88 compartment density for c [cytosol] + 0.88 compartment density for cell [cell]. XYLI2_enzyme concentration (µmol), encoded by xylA.
- 0.001 N-Formylmethionyl-tRNA [cytosol] + 0.661 GTP [cytosol] + 2.313 H2O [cytosol] + 0.034 L-Alanyl-tRNA(Ala) [cytosol] + 0.001 L-Cysteinyl-tRNA(Cys) [cytosol] + 0.024 L-Aspartyl-tRNA(Asp) [cytosol] + 0.017 L-Glutamyl-tRNA(Glu) [cytosol] + 0.007 L-Phenylalanyl-tRNA(Phe) [cytosol] + 0.025 Glycyl-tRNA(Gly) [cytosol] + 0.002 L-Histidyl-tRNA(His) [cytosol] + 0.026 L-Isoleucyl-tRNA(Ile) [cytosol] + 0.029 L-Lysine-tRNA (Lys) [cytosol] + 0.031 L-Leucyl-tRNA(Leu) [cytosol] + 0.009 L-Methionyl-tRNA (Met) [cytosol] + 0.026 L-Asparaginyl-tRNA(Asn) [cytosol] + 0.009 L-Prolyl-tRNA(Pro) [cytosol] + 0.015 L-Glutaminyl-tRNA(Gln) [cytosol] + 0.008 L-Arginyl-tRNA(Arg) [cytosol] + 0.014 L-Seryl-tRNA(Ser) [cytosol] + 0.015 L-Threonyl-tRNA(Thr) [cytosol] + 0.029 L-Valyl-tRNA(Val) [cytosol] + 0.003 L-Tryptophanyl-tRNA(Trp) [cytosol] + 0.006 L-Tyrosyl-tRNA(Tyr) [cytosol] + 1.65 ATP [cytosol] => 0.01 TRNA(Met) [cytosol] + 0.001 L-Methionine [cytosol] + 0.001 Formate [cytosol] + 0.661 GDP [cytosol] + 2.311 Phosphate [cytosol] + 2.642 H+ [cytosol] + 0.034 TRNA(Ala) [cytosol] + 0.001 TRNA(Cys) [cytosol] + 0.024 TRNA(Asp) [cytosol] + 0.017 TRNA (Glu) [cytosol] + 0.007 TRNA(Phe) [cytosol] + 0.025 TRNA(Gly) [cytosol] + 0.002 TRNA(His) [cytosol] + 0.026 TRNA(Ile) [cytosol] + 0.029 TRNA(Lys) [cytosol] + 0.031 TRNA(Leu) [cytosol] + 0.026 TRNA Asn C10H17O10PR2 [cytosol] + 0.009 TRNA(Pro) [cytosol] + 0.015 TRNA(Gln) [cytosol] + 0.008 TRNA(Arg) [cytosol] + 0.014 TRNA(Ser) [cytosol] + 0.015 TRNA(Thr) [cytosol] + 0.029 TRNA(Val) [cytosol] + 0.003 TRNA(Trp) [cytosol] + 0.006 TRNA(Tyr) [cytosol] + 0.33 capacity pm_translation [cytosol] + 1.65 ADP [cytosol] + 0.033 capacity pm_folding [cytosol] + 0.33 capacity pm_secretion [cytosol] + macromolecule b3566 (P37387) [inner membrane]. production reaction for b3566 (µmol), no gene assigned.
- 50 macromolecule b3566 (P37387) [inner membrane] + macromolecule b3567 (P37388) [inner membrane] + 2 macromolecule b3568 (P0AGI4) [inner membrane] + 39.6 fwd efficiency XYLabcpp_enzyme [cytosol] => 17.799 compartment density for im [inner membrane] + 17.799 compartment density for cell [cell]. XYLabcpp_enzyme concentration (µmol), encoded by xylF and xylG and xylH.
- 0.001 N-Formylmethionyl-tRNA [cytosol] + 1.027 GTP [cytosol] + 1.542 H2O [cytosol] + 0.034 L-Alanyl-tRNA(Ala) [cytosol] + 0.01 L-Cysteinyl-tRNA(Cys) [cytosol] + 0.026 L-Aspartyl-tRNA(Asp) [cytosol] + 0.037 L-Glutamyl-tRNA(Glu) [cytosol] + 0.006 L-Phenylalanyl-tRNA(Phe) [cytosol] + 0.043 Glycyl-tRNA(Gly) [cytosol] + 0.015 L-Histidyl-tRNA(His) [cytosol] + 0.057 L-Isoleucyl-tRNA(Ile) [cytosol] + 0.028 L-Lysine-tRNA (Lys) [cytosol] + 0.06 L-Leucyl-tRNA(Leu) [cytosol] + 0.012 L-Methionyl-tRNA (Met) [cytosol] + 0.021 L-Asparaginyl-tRNA(Asn) [cytosol] + 0.014 L-Prolyl-tRNA(Pro) [cytosol] + 0.03 L-Glutaminyl-tRNA(Gln) [cytosol] + 0.024 L-Arginyl-tRNA(Arg) [cytosol] + 0.026 L-Seryl-tRNA(Ser) [cytosol] + 0.025 L-Threonyl-tRNA(Thr) [cytosol] + 0.033 L-Valyl-tRNA(Val) [cytosol] + 0.003 L-Tryptophanyl-tRNA(Trp) [cytosol] + 0.009 L-Tyrosyl-tRNA(Tyr) [cytosol] + 0.513 ATP [cytosol] => 0.013 TRNA(Met) [cytosol] + 0.001 L-Methionine [cytosol] + 0.001 Formate [cytosol] + 1.027 GDP [cytosol] + 1.54 Phosphate [cytosol] + 2.054 H+ [cytosol] + 0.034 TRNA(Ala) [cytosol] + 0.01 TRNA(Cys) [cytosol] + 0.026 TRNA(Asp) [cytosol] + 0.037 TRNA (Glu) [cytosol] + 0.006 TRNA(Phe) [cytosol] + 0.043 TRNA(Gly) [cytosol] + 0.015 TRNA(His) [cytosol] + 0.057 TRNA(Ile) [cytosol] + 0.028 TRNA(Lys) [cytosol] + 0.06 TRNA(Leu) [cytosol] + 0.021 TRNA Asn C10H17O10PR2 [cytosol] + 0.014 TRNA(Pro) [cytosol] + 0.03 TRNA(Gln) [cytosol] + 0.024 TRNA(Arg) [cytosol] + 0.026 TRNA(Ser) [cytosol] + 0.025 TRNA(Thr) [cytosol] + 0.033 TRNA(Val) [cytosol] + 0.003 TRNA(Trp) [cytosol] + 0.009 TRNA(Tyr) [cytosol] + 0.513 capacity pm_translation [cytosol] + 0.513 ADP [cytosol] + 0.0513 capacity pm_folding [cytosol] + macromolecule b3567 (P37388) [inner membrane]. production reaction for b3567 (µmol), no gene assigned.
- 0.001 N-Formylmethionyl-tRNA [cytosol] + 0.787 GTP [cytosol] + 1.182 H2O [cytosol] + 0.049 L-Alanyl-tRNA(Ala) [cytosol] + 0.002 L-Cysteinyl-tRNA(Cys) [cytosol] + 0.008 L-Aspartyl-tRNA(Asp) [cytosol] + 0.005 L-Glutamyl-tRNA(Glu) [cytosol] + 0.014 L-Phenylalanyl-tRNA(Phe) [cytosol] + 0.048 Glycyl-tRNA(Gly) [cytosol] + 0.034 L-Isoleucyl-tRNA(Ile) [cytosol] + 0.007 L-Lysine-tRNA (Lys) [cytosol] + 0.052 L-Leucyl-tRNA(Leu) [cytosol] + 0.019 L-Methionyl-tRNA (Met) [cytosol] + 0.012 L-Asparaginyl-tRNA(Asn) [cytosol] + 0.012 L-Prolyl-tRNA(Pro) [cytosol] + 0.009 L-Glutaminyl-tRNA(Gln) [cytosol] + 0.018 L-Arginyl-tRNA(Arg) [cytosol] + 0.03 L-Seryl-tRNA(Ser) [cytosol] + 0.024 L-Threonyl-tRNA(Thr) [cytosol] + 0.033 L-Valyl-tRNA(Val) [cytosol] + 0.011 L-Tryptophanyl-tRNA(Trp) [cytosol] + 0.006 L-Tyrosyl-tRNA(Tyr) [cytosol] + 0.393 ATP [cytosol] => 0.02 TRNA(Met) [cytosol] + 0.001 L-Methionine [cytosol] + 0.001 Formate [cytosol] + 0.787 GDP [cytosol] + 1.18 Phosphate [cytosol] + 1.574 H+ [cytosol] + 0.049 TRNA(Ala) [cytosol] + 0.002 TRNA(Cys) [cytosol] + 0.008 TRNA(Asp) [cytosol] + 0.005 TRNA (Glu) [cytosol] + 0.014 TRNA(Phe) [cytosol] + 0.048 TRNA(Gly) [cytosol] + 0.034 TRNA(Ile) [cytosol] + 0.007 TRNA(Lys) [cytosol] + 0.052 TRNA(Leu) [cytosol] + 0.012 TRNA Asn C10H17O10PR2 [cytosol] + 0.012 TRNA(Pro) [cytosol] + 0.009 TRNA(Gln) [cytosol] + 0.018 TRNA(Arg) [cytosol] + 0.03 TRNA(Ser) [cytosol] + 0.024 TRNA(Thr) [cytosol] + 0.033 TRNA(Val) [cytosol] + 0.011 TRNA(Trp) [cytosol] + 0.006 TRNA(Tyr) [cytosol] + 0.393 capacity pm_translation [cytosol] + 0.393 ADP [cytosol] + 0.0393 capacity pm_folding [cytosol] + macromolecule b3568 (P0AGI4) [inner membrane]. production reaction for b3568 (µmol), no gene assigned.
- 0.001 N-Formylmethionyl-tRNA + 0.835 GTP + 1.254 H2O + 0.028 L-Alanyl-tRNA(Ala) + 0.007 L-Cysteinyl-tRNA(Cys) + 0.018 L-Aspartyl-tRNA(Asp) + 0.03 L-Glutamyl-tRNA(Glu) + 0.019 L-Phenylalanyl-tRNA(Phe) + 0.036 Glycyl-tRNA(Gly) + 0.01 L-Histidyl-tRNA(His) + 0.035 L-Isoleucyl-tRNA(Ile) + 0.019 L-Lysine-tRNA (Lys) + 0.05 L-Leucyl-tRNA(Leu) + 0.015 L-Methionyl-tRNA (Met) + 0.02 L-Asparaginyl-tRNA(Asn) + 0.029 L-Prolyl-tRNA(Pro) + 0.013 L-Glutaminyl-tRNA(Gln) + 0.02 L-Arginyl-tRNA(Arg) + 0.014 L-Seryl-tRNA(Ser) + 0.021 L-Threonyl-tRNA(Thr) + 0.015 L-Valyl-tRNA(Val) + 0.006 L-Tryptophanyl-tRNA(Trp) + 0.012 L-Tyrosyl-tRNA(Tyr) + 0.001 Pyridoxal 5'-phosphate + 0.417 ATP => 0.016 TRNA(Met) + 0.001 L-Methionine + 0.001 Formate + 0.835 GDP + 1.252 Phosphate + 1.67 H+ + 0.028 TRNA(Ala) + 0.007 TRNA(Cys) + 0.018 TRNA(Asp) + 0.03 TRNA (Glu) + 0.019 TRNA(Phe) + 0.036 TRNA(Gly) + 0.01 TRNA(His) + 0.035 TRNA(Ile) + 0.019 TRNA(Lys) + 0.05 TRNA(Leu) + 0.02 TRNA Asn C10H17O10PR2 + 0.029 TRNA(Pro) + 0.013 TRNA(Gln) + 0.02 TRNA(Arg) + 0.014 TRNA(Ser) + 0.021 TRNA(Thr) + 0.015 TRNA(Val) + 0.006 TRNA(Trp) + 0.012 TRNA(Tyr) + 0.417 capacity pm_translation + 0.417 ADP + 0.0417 capacity pm_folding + macromolecule b3572 (P09053) in the cytosol. production reaction for b3572 (µmol), no gene assigned.
- macromolecule b3572 (P09053) [cytosol] + 50.4187 fwd efficiency VPAMTr_enzyme [cytosol] + 50.4187 rev efficiency VPAMTr_enzyme [cytosol] => 0.417 compartment density for c [cytosol] + 0.417 compartment density for cell [cell]. VPAMTr_enzyme concentration (µmol), encoded by avtA.
- 0.001 N-Formylmethionyl-tRNA + 0.665 GTP + 0.999 H2O + 0.032 L-Alanyl-tRNA(Ala) + 0.003 L-Cysteinyl-tRNA(Cys) + 0.022 L-Aspartyl-tRNA(Asp) + 0.02 L-Glutamyl-tRNA(Glu) + 0.009 L-Phenylalanyl-tRNA(Phe) + 0.029 Glycyl-tRNA(Gly) + 0.004 L-Histidyl-tRNA(His) + 0.029 L-Isoleucyl-tRNA(Ile) + 0.013 L-Lysine-tRNA (Lys) + 0.023 L-Leucyl-tRNA(Leu) + 0.015 L-Methionyl-tRNA (Met) + 0.015 L-Asparaginyl-tRNA(Asn) + 0.013 L-Prolyl-tRNA(Pro) + 0.013 L-Glutaminyl-tRNA(Gln) + 0.021 L-Arginyl-tRNA(Arg) + 0.02 L-Seryl-tRNA(Ser) + 0.018 L-Threonyl-tRNA(Thr) + 0.019 L-Valyl-tRNA(Val) + 0.007 L-Tryptophanyl-tRNA(Trp) + 0.007 L-Tyrosyl-tRNA(Tyr) + 0.332 ATP => 0.016 TRNA(Met) + 0.001 L-Methionine + 0.001 Formate + 0.665 GDP + 0.997 Phosphate + 1.33 H+ + 0.032 TRNA(Ala) + 0.003 TRNA(Cys) + 0.022 TRNA(Asp) + 0.02 TRNA (Glu) + 0.009 TRNA(Phe) + 0.029 TRNA(Gly) + 0.004 TRNA(His) + 0.029 TRNA(Ile) + 0.013 TRNA(Lys) + 0.023 TRNA(Leu) + 0.015 TRNA Asn C10H17O10PR2 + 0.013 TRNA(Pro) + 0.013 TRNA(Gln) + 0.021 TRNA(Arg) + 0.02 TRNA(Ser) + 0.018 TRNA(Thr) + 0.019 TRNA(Val) + 0.007 TRNA(Trp) + 0.007 TRNA(Tyr) + 0.332 capacity pm_translation + 0.332 ADP + 0.0332 capacity pm_folding + macromolecule b3575 (P37672) in the cytosol. production reaction for b3575 (µmol), no gene assigned.
- 2 macromolecule b3575 (P37672) [cytosol] + 31.0147 fwd efficiency DOGULNR_enzyme [cytosol] => 0.664 compartment density for c [cytosol] + 0.664 compartment density for cell [cell]. DOGULNR_enzyme concentration (µmol), encoded by yiaK.
- 0.001 N-Formylmethionyl-tRNA [cytosol] + 0.315 GTP [cytosol] + 0.474 H2O [cytosol] + 0.015 L-Alanyl-tRNA(Ala) [cytosol] + 0.003 L-Cysteinyl-tRNA(Cys) [cytosol] + 0.004 L-Aspartyl-tRNA(Asp) [cytosol] + 0.004 L-Glutamyl-tRNA(Glu) [cytosol] + 0.009 L-Phenylalanyl-tRNA(Phe) [cytosol] + 0.007 Glycyl-tRNA(Gly) [cytosol] + 0.003 L-Histidyl-tRNA(His) [cytosol] + 0.017 L-Isoleucyl-tRNA(Ile) [cytosol] + 0.004 L-Lysine-tRNA (Lys) [cytosol] + 0.025 L-Leucyl-tRNA(Leu) [cytosol] + 0.003 L-Methionyl-tRNA (Met) [cytosol] + 0.004 L-Asparaginyl-tRNA(Asn) [cytosol] + 0.006 L-Prolyl-tRNA(Pro) [cytosol] + 0.006 L-Glutaminyl-tRNA(Gln) [cytosol] + 0.006 L-Arginyl-tRNA(Arg) [cytosol] + 0.012 L-Seryl-tRNA(Ser) [cytosol] + 0.009 L-Threonyl-tRNA(Thr) [cytosol] + 0.011 L-Valyl-tRNA(Val) [cytosol] + 0.004 L-Tryptophanyl-tRNA(Trp) [cytosol] + 0.005 L-Tyrosyl-tRNA(Tyr) [cytosol] + 0.157 ATP [cytosol] => 0.004 TRNA(Met) [cytosol] + 0.001 L-Methionine [cytosol] + 0.001 Formate [cytosol] + 0.315 GDP [cytosol] + 0.472 Phosphate [cytosol] + 0.63 H+ [cytosol] + 0.015 TRNA(Ala) [cytosol] + 0.003 TRNA(Cys) [cytosol] + 0.004 TRNA(Asp) [cytosol] + 0.004 TRNA (Glu) [cytosol] + 0.009 TRNA(Phe) [cytosol] + 0.007 TRNA(Gly) [cytosol] + 0.003 TRNA(His) [cytosol] + 0.017 TRNA(Ile) [cytosol] + 0.004 TRNA(Lys) [cytosol] + 0.025 TRNA(Leu) [cytosol] + 0.004 TRNA Asn C10H17O10PR2 [cytosol] + 0.006 TRNA(Pro) [cytosol] + 0.006 TRNA(Gln) [cytosol] + 0.006 TRNA(Arg) [cytosol] + 0.012 TRNA(Ser) [cytosol] + 0.009 TRNA(Thr) [cytosol] + 0.011 TRNA(Val) [cytosol] + 0.004 TRNA(Trp) [cytosol] + 0.005 TRNA(Tyr) [cytosol] + 0.157 capacity pm_translation [cytosol] + 0.157 ADP [cytosol] + 0.0157 capacity pm_folding [cytosol] + macromolecule b3577 (P37674) [inner membrane]. production reaction for b3577 (µmol), no gene assigned.
- macromolecule b3577 (P37674) [inner membrane] + macromolecule b3578 (P37675) [inner membrane] + macromolecule b3579 (P37676) [inner membrane] + 15.84 fwd efficiency 23DOGULNt4pp_enzyme [cytosol] => 0.91 compartment density for im [inner membrane] + 0.91 compartment density for cell [cell]. 23DOGULNt4pp_enzyme concentration (µmol), encoded by yiaM and yiaN and yiaO.
- macromolecule b3577 (P37674) [inner membrane] + macromolecule b3578 (P37675) [inner membrane] + macromolecule b3579 (P37676) [inner membrane] + 15.84 fwd efficiency XYLUt2pp_enzyme [cytosol] => 0.91 compartment density for im [inner membrane] + 0.91 compartment density for cell [cell]. XYLUt2pp_enzyme concentration (µmol), encoded by yiaM and yiaN and yiaO.
- 0.001 N-Formylmethionyl-tRNA [cytosol] + 0.851 GTP [cytosol] + 1.278 H2O [cytosol] + 0.048 L-Alanyl-tRNA(Ala) [cytosol] + 0.003 L-Cysteinyl-tRNA(Cys) [cytosol] + 0.012 L-Aspartyl-tRNA(Asp) [cytosol] + 0.006 L-Glutamyl-tRNA(Glu) [cytosol] + 0.024 L-Phenylalanyl-tRNA(Phe) [cytosol] + 0.036 Glycyl-tRNA(Gly) [cytosol] + 0.003 L-Histidyl-tRNA(His) [cytosol] + 0.045 L-Isoleucyl-tRNA(Ile) [cytosol] + 0.01 L-Lysine-tRNA (Lys) [cytosol] + 0.059 L-Leucyl-tRNA(Leu) [cytosol] + 0.025 L-Methionyl-tRNA (Met) [cytosol] + 0.009 L-Asparaginyl-tRNA(Asn) [cytosol] + 0.026 L-Prolyl-tRNA(Pro) [cytosol] + 0.008 L-Glutaminyl-tRNA(Gln) [cytosol] + 0.009 L-Arginyl-tRNA(Arg) [cytosol] + 0.025 L-Seryl-tRNA(Ser) [cytosol] + 0.017 L-Threonyl-tRNA(Thr) [cytosol] + 0.043 L-Valyl-tRNA(Val) [cytosol] + 0.01 L-Tryptophanyl-tRNA(Trp) [cytosol] + 0.007 L-Tyrosyl-tRNA(Tyr) [cytosol] + 0.425 ATP [cytosol] => 0.026 TRNA(Met) [cytosol] + 0.001 L-Methionine [cytosol] + 0.001 Formate [cytosol] + 0.851 GDP [cytosol] + 1.276 Phosphate [cytosol] + 1.702 H+ [cytosol] + 0.048 TRNA(Ala) [cytosol] + 0.003 TRNA(Cys) [cytosol] + 0.012 TRNA(Asp) [cytosol] + 0.006 TRNA (Glu) [cytosol] + 0.024 TRNA(Phe) [cytosol] + 0.036 TRNA(Gly) [cytosol] + 0.003 TRNA(His) [cytosol] + 0.045 TRNA(Ile) [cytosol] + 0.01 TRNA(Lys) [cytosol] + 0.059 TRNA(Leu) [cytosol] + 0.009 TRNA Asn C10H17O10PR2 [cytosol] + 0.026 TRNA(Pro) [cytosol] + 0.008 TRNA(Gln) [cytosol] + 0.009 TRNA(Arg) [cytosol] + 0.025 TRNA(Ser) [cytosol] + 0.017 TRNA(Thr) [cytosol] + 0.043 TRNA(Val) [cytosol] + 0.01 TRNA(Trp) [cytosol] + 0.007 TRNA(Tyr) [cytosol] + 0.425 capacity pm_translation [cytosol] + 0.425 ADP [cytosol] + 0.0425 capacity pm_folding [cytosol] + macromolecule b3578 (P37675) [inner membrane]. production reaction for b3578 (µmol), no gene assigned.
- 0.001 N-Formylmethionyl-tRNA [cytosol] + 0.657 GTP [cytosol] + 2.299 H2O [cytosol] + 0.034 L-Alanyl-tRNA(Ala) [cytosol] + 0.022 L-Aspartyl-tRNA(Asp) [cytosol] + 0.016 L-Glutamyl-tRNA(Glu) [cytosol] + 0.018 L-Phenylalanyl-tRNA(Phe) [cytosol] + 0.023 Glycyl-tRNA(Gly) [cytosol] + 0.006 L-Histidyl-tRNA(His) [cytosol] + 0.013 L-Isoleucyl-tRNA(Ile) [cytosol] + 0.025 L-Lysine-tRNA (Lys) [cytosol] + 0.034 L-Leucyl-tRNA(Leu) [cytosol] + 0.009 L-Methionyl-tRNA (Met) [cytosol] + 0.015 L-Asparaginyl-tRNA(Asn) [cytosol] + 0.013 L-Prolyl-tRNA(Pro) [cytosol] + 0.016 L-Glutaminyl-tRNA(Gln) [cytosol] + 0.012 L-Arginyl-tRNA(Arg) [cytosol] + 0.022 L-Seryl-tRNA(Ser) [cytosol] + 0.017 L-Threonyl-tRNA(Thr) [cytosol] + 0.024 L-Valyl-tRNA(Val) [cytosol] + 0.003 L-Tryptophanyl-tRNA(Trp) [cytosol] + 0.006 L-Tyrosyl-tRNA(Tyr) [cytosol] + 1.64 ATP [cytosol] => 0.01 TRNA(Met) [cytosol] + 0.001 L-Methionine [cytosol] + 0.001 Formate [cytosol] + 0.657 GDP [cytosol] + 2.297 Phosphate [cytosol] + 2.626 H+ [cytosol] + 0.034 TRNA(Ala) [cytosol] + 0.022 TRNA(Asp) [cytosol] + 0.016 TRNA (Glu) [cytosol] + 0.018 TRNA(Phe) [cytosol] + 0.023 TRNA(Gly) [cytosol] + 0.006 TRNA(His) [cytosol] + 0.013 TRNA(Ile) [cytosol] + 0.025 TRNA(Lys) [cytosol] + 0.034 TRNA(Leu) [cytosol] + 0.015 TRNA Asn C10H17O10PR2 [cytosol] + 0.013 TRNA(Pro) [cytosol] + 0.016 TRNA(Gln) [cytosol] + 0.012 TRNA(Arg) [cytosol] + 0.022 TRNA(Ser) [cytosol] + 0.017 TRNA(Thr) [cytosol] + 0.024 TRNA(Val) [cytosol] + 0.003 TRNA(Trp) [cytosol] + 0.006 TRNA(Tyr) [cytosol] + 0.328 capacity pm_translation [cytosol] + 1.64 ADP [cytosol] + 0.0328 capacity pm_folding [cytosol] + 0.328 capacity pm_secretion [cytosol] + macromolecule b3579 (P37676) [inner membrane]. production reaction for b3579 (µmol), no gene assigned.
- 0.001 N-Formylmethionyl-tRNA + 0.997 GTP + 1.497 H2O + 0.043 L-Alanyl-tRNA(Ala) + 0.011 L-Cysteinyl-tRNA(Cys) + 0.021 L-Aspartyl-tRNA(Asp) + 0.034 L-Glutamyl-tRNA(Glu) + 0.015 L-Phenylalanyl-tRNA(Phe) + 0.051 Glycyl-tRNA(Gly) + 0.019 L-Histidyl-tRNA(His) + 0.023 L-Isoleucyl-tRNA(Ile) + 0.012 L-Lysine-tRNA (Lys) + 0.055 L-Leucyl-tRNA(Leu) + 0.015 L-Methionyl-tRNA (Met) + 0.013 L-Asparaginyl-tRNA(Asn) + 0.02 L-Prolyl-tRNA(Pro) + 0.022 L-Glutaminyl-tRNA(Gln) + 0.028 L-Arginyl-tRNA(Arg) + 0.026 L-Seryl-tRNA(Ser) + 0.03 L-Threonyl-tRNA(Thr) + 0.03 L-Valyl-tRNA(Val) + 0.013 L-Tryptophanyl-tRNA(Trp) + 0.017 L-Tyrosyl-tRNA(Tyr) + 0.498 ATP => 0.016 TRNA(Met) + 0.001 L-Methionine + 0.001 Formate + 0.997 GDP + 1.495 Phosphate + 1.994 H+ + 0.043 TRNA(Ala) + 0.011 TRNA(Cys) + 0.021 TRNA(Asp) + 0.034 TRNA (Glu) + 0.015 TRNA(Phe) + 0.051 TRNA(Gly) + 0.019 TRNA(His) + 0.023 TRNA(Ile) + 0.012 TRNA(Lys) + 0.055 TRNA(Leu) + 0.013 TRNA Asn C10H17O10PR2 + 0.02 TRNA(Pro) + 0.022 TRNA(Gln) + 0.028 TRNA(Arg) + 0.026 TRNA(Ser) + 0.03 TRNA(Thr) + 0.03 TRNA(Val) + 0.013 TRNA(Trp) + 0.017 TRNA(Tyr) + 0.498 capacity pm_translation + 0.498 ADP + 0.0498 capacity pm_folding + macromolecule b3580 (P37677) in the cytosol. production reaction for b3580 (µmol), no gene assigned.
- 2 macromolecule b3580 (P37677) [cytosol] + 181.083 fwd efficiency XYLK2_iso2_enzyme [cytosol] => 0.996 compartment density for c [cytosol] + 0.996 compartment density for cell [cell]. XYLK2_iso2_enzyme concentration (µmol), encoded by lyxK.
- 2 macromolecule b3580 (P37677) [cytosol] + 197.05 fwd efficiency 3KGK_enzyme [cytosol] => 0.996 compartment density for c [cytosol] + 0.996 compartment density for cell [cell]. 3KGK_enzyme concentration (µmol), encoded by lyxK.
- 0.001 N-Formylmethionyl-tRNA + 0.441 GTP + 0.663 H2O + 0.038 L-Alanyl-tRNA(Ala) + 0.004 L-Cysteinyl-tRNA(Cys) + 0.017 L-Aspartyl-tRNA(Asp) + 0.01 L-Glutamyl-tRNA(Glu) + 0.005 L-Phenylalanyl-tRNA(Phe) + 0.022 Glycyl-tRNA(Gly) + 0.005 L-Histidyl-tRNA(His) + 0.017 L-Isoleucyl-tRNA(Ile) + 0.008 L-Lysine-tRNA (Lys) + 0.022 L-Leucyl-tRNA(Leu) + 0.004 L-Methionyl-tRNA (Met) + 0.004 L-Asparaginyl-tRNA(Asn) + 0.006 L-Prolyl-tRNA(Pro) + 0.013 L-Glutaminyl-tRNA(Gln) + 0.013 L-Arginyl-tRNA(Arg) + 0.007 L-Seryl-tRNA(Ser) + 0.008 L-Threonyl-tRNA(Thr) + 0.01 L-Valyl-tRNA(Val) + 0.006 L-Tryptophanyl-tRNA(Trp) + 0.001 L-Tyrosyl-tRNA(Tyr) + 0.001 Magnesium + 0.22 ATP => 0.005 TRNA(Met) + 0.001 L-Methionine + 0.001 Formate + 0.441 GDP + 0.661 Phosphate + 0.882 H+ + 0.038 TRNA(Ala) + 0.004 TRNA(Cys) + 0.017 TRNA(Asp) + 0.01 TRNA (Glu) + 0.005 TRNA(Phe) + 0.022 TRNA(Gly) + 0.005 TRNA(His) + 0.017 TRNA(Ile) + 0.008 TRNA(Lys) + 0.022 TRNA(Leu) + 0.004 TRNA Asn C10H17O10PR2 + 0.006 TRNA(Pro) + 0.013 TRNA(Gln) + 0.013 TRNA(Arg) + 0.007 TRNA(Ser) + 0.008 TRNA(Thr) + 0.01 TRNA(Val) + 0.006 TRNA(Trp) + 0.001 TRNA(Tyr) + 0.22 capacity pm_translation + 0.22 ADP + 0.022 capacity pm_folding + macromolecule b3581 (P37678) in the cytosol. production reaction for b3581 (µmol), no gene assigned.
- macromolecule b3581 (P37678) [cytosol] + 11.4523 fwd efficiency KG6PDC_iso1_enzyme [cytosol] => 0.22 compartment density for c [cytosol] + 0.22 compartment density for cell [cell]. KG6PDC_iso1_enzyme concentration (µmol), encoded by sgbH.
- 0.001 N-Formylmethionyl-tRNA + 0.573 GTP + 0.861 H2O + 0.03 L-Alanyl-tRNA(Ala) + 0.004 L-Cysteinyl-tRNA(Cys) + 0.018 L-Aspartyl-tRNA(Asp) + 0.023 L-Glutamyl-tRNA(Glu) + 0.013 L-Phenylalanyl-tRNA(Phe) + 0.019 Glycyl-tRNA(Gly) + 0.005 L-Histidyl-tRNA(His) + 0.018 L-Isoleucyl-tRNA(Ile) + 0.013 L-Lysine-tRNA (Lys) + 0.023 L-Leucyl-tRNA(Leu) + 0.011 L-Methionyl-tRNA (Met) + 0.005 L-Asparaginyl-tRNA(Asn) + 0.01 L-Prolyl-tRNA(Pro) + 0.011 L-Glutaminyl-tRNA(Gln) + 0.022 L-Arginyl-tRNA(Arg) + 0.017 L-Seryl-tRNA(Ser) + 0.011 L-Threonyl-tRNA(Thr) + 0.018 L-Valyl-tRNA(Val) + 0.009 L-Tryptophanyl-tRNA(Trp) + 0.006 L-Tyrosyl-tRNA(Tyr) + 0.286 ATP => 0.012 TRNA(Met) + 0.001 L-Methionine + 0.001 Formate + 0.573 GDP + 0.859 Phosphate + 1.146 H+ + 0.03 TRNA(Ala) + 0.004 TRNA(Cys) + 0.018 TRNA(Asp) + 0.023 TRNA (Glu) + 0.013 TRNA(Phe) + 0.019 TRNA(Gly) + 0.005 TRNA(His) + 0.018 TRNA(Ile) + 0.013 TRNA(Lys) + 0.023 TRNA(Leu) + 0.005 TRNA Asn C10H17O10PR2 + 0.01 TRNA(Pro) + 0.011 TRNA(Gln) + 0.022 TRNA(Arg) + 0.017 TRNA(Ser) + 0.011 TRNA(Thr) + 0.018 TRNA(Val) + 0.009 TRNA(Trp) + 0.006 TRNA(Tyr) + 0.286 capacity pm_translation + 0.286 ADP + 0.0286 capacity pm_folding + macromolecule b3582 (P37679) in the cytosol. production reaction for b3582 (µmol), no gene assigned.
- macromolecule b3582 (P37679) [cytosol] + 14.7629 fwd efficiency X5PL3E_iso1_enzyme [cytosol] => 0.286 compartment density for c [cytosol] + 0.286 compartment density for cell [cell]. X5PL3E_iso1_enzyme concentration (µmol), encoded by sgbU.
- 0.001 N-Formylmethionyl-tRNA + 0.463 GTP + 0.696 H2O + 0.028 L-Alanyl-tRNA(Ala) + 0.002 L-Cysteinyl-tRNA(Cys) + 0.01 L-Aspartyl-tRNA(Asp) + 0.017 L-Glutamyl-tRNA(Glu) + 0.005 L-Phenylalanyl-tRNA(Phe) + 0.017 Glycyl-tRNA(Gly) + 0.012 L-Histidyl-tRNA(His) + 0.01 L-Isoleucyl-tRNA(Ile) + 0.008 L-Lysine-tRNA (Lys) + 0.018 L-Leucyl-tRNA(Leu) + 0.007 L-Methionyl-tRNA (Met) + 0.007 L-Asparaginyl-tRNA(Asn) + 0.011 L-Prolyl-tRNA(Pro) + 0.01 L-Glutaminyl-tRNA(Gln) + 0.009 L-Arginyl-tRNA(Arg) + 0.011 L-Seryl-tRNA(Ser) + 0.014 L-Threonyl-tRNA(Thr) + 0.019 L-Valyl-tRNA(Val) + 0.005 L-Tryptophanyl-tRNA(Trp) + 0.011 L-Tyrosyl-tRNA(Tyr) + 0.001 Zinc + 0.231 ATP => 0.008 TRNA(Met) + 0.001 L-Methionine + 0.001 Formate + 0.463 GDP + 0.694 Phosphate + 0.926 H+ + 0.028 TRNA(Ala) + 0.002 TRNA(Cys) + 0.01 TRNA(Asp) + 0.017 TRNA (Glu) + 0.005 TRNA(Phe) + 0.017 TRNA(Gly) + 0.012 TRNA(His) + 0.01 TRNA(Ile) + 0.008 TRNA(Lys) + 0.018 TRNA(Leu) + 0.007 TRNA Asn C10H17O10PR2 + 0.011 TRNA(Pro) + 0.01 TRNA(Gln) + 0.009 TRNA(Arg) + 0.011 TRNA(Ser) + 0.014 TRNA(Thr) + 0.019 TRNA(Val) + 0.005 TRNA(Trp) + 0.011 TRNA(Tyr) + 0.231 capacity pm_translation + 0.231 ADP + 0.0231 capacity pm_folding + macromolecule b3583 (P37680) in the cytosol. production reaction for b3583 (µmol), no gene assigned.
- macromolecule b3583 (P37680) [cytosol] + 10.7712 fwd efficiency RBP4E_iso2_enzyme [cytosol] + 10.7712 rev efficiency RBP4E_iso2_enzyme [cytosol] => 0.231 compartment density for c [cytosol] + 0.231 compartment density for cell [cell]. RBP4E_iso2_enzyme concentration (µmol), encoded by sgbE.
- 0.001 N-Formylmethionyl-tRNA + 1.025 GTP + 1.539 H2O + 0.05 L-Alanyl-tRNA(Ala) + 0.007 L-Cysteinyl-tRNA(Cys) + 0.023 L-Aspartyl-tRNA(Asp) + 0.036 L-Glutamyl-tRNA(Glu) + 0.022 L-Phenylalanyl-tRNA(Phe) + 0.048 Glycyl-tRNA(Gly) + 0.01 L-Histidyl-tRNA(His) + 0.028 L-Isoleucyl-tRNA(Ile) + 0.025 L-Lysine-tRNA (Lys) + 0.049 L-Leucyl-tRNA(Leu) + 0.014 L-Methionyl-tRNA (Met) + 0.021 L-Asparaginyl-tRNA(Asn) + 0.024 L-Prolyl-tRNA(Pro) + 0.023 L-Glutaminyl-tRNA(Gln) + 0.022 L-Arginyl-tRNA(Arg) + 0.023 L-Seryl-tRNA(Ser) + 0.026 L-Threonyl-tRNA(Thr) + 0.035 L-Valyl-tRNA(Val) + 0.007 L-Tryptophanyl-tRNA(Trp) + 0.019 L-Tyrosyl-tRNA(Tyr) + 0.512 ATP => 0.015 TRNA(Met) + 0.001 L-Methionine + 0.001 Formate + 1.025 GDP + 1.537 Phosphate + 2.05 H+ + 0.05 TRNA(Ala) + 0.007 TRNA(Cys) + 0.023 TRNA(Asp) + 0.036 TRNA (Glu) + 0.022 TRNA(Phe) + 0.048 TRNA(Gly) + 0.01 TRNA(His) + 0.028 TRNA(Ile) + 0.025 TRNA(Lys) + 0.049 TRNA(Leu) + 0.021 TRNA Asn C10H17O10PR2 + 0.024 TRNA(Pro) + 0.023 TRNA(Gln) + 0.022 TRNA(Arg) + 0.023 TRNA(Ser) + 0.026 TRNA(Thr) + 0.035 TRNA(Val) + 0.007 TRNA(Trp) + 0.019 TRNA(Tyr) + 0.512 capacity pm_translation + 0.512 ADP + 0.0512 capacity pm_folding + macromolecule b3588 (P37685) in the cytosol. production reaction for b3588 (µmol), no gene assigned.
- 4 macromolecule b3588 (P37685) [cytosol] + 1848.02 fwd efficiency ALDD2y_iso4_enzyme [cytosol] => 2.048 compartment density for c [cytosol] + 2.048 compartment density for cell [cell]. ALDD2y_iso4_enzyme concentration (µmol), encoded by aldB.
- 4 macromolecule b3588 (P37685) [cytosol] + 70.1395 fwd efficiency ALDD3y_iso2_enzyme [cytosol] => 2.048 compartment density for c [cytosol] + 2.048 compartment density for cell [cell]. ALDD3y_iso2_enzyme concentration (µmol), encoded by aldB.
- 0.001 N-Formylmethionyl-tRNA + 1.229 GTP + 1.845 H2O + 0.067 L-Alanyl-tRNA(Ala) + 0.003 L-Cysteinyl-tRNA(Cys) + 0.042 L-Aspartyl-tRNA(Asp) + 0.043 L-Glutamyl-tRNA(Glu) + 0.016 L-Phenylalanyl-tRNA(Phe) + 0.046 Glycyl-tRNA(Gly) + 0.023 L-Histidyl-tRNA(His) + 0.028 L-Isoleucyl-tRNA(Ile) + 0.021 L-Lysine-tRNA (Lys) + 0.074 L-Leucyl-tRNA(Leu) + 0.014 L-Methionyl-tRNA (Met) + 0.018 L-Asparaginyl-tRNA(Asn) + 0.027 L-Prolyl-tRNA(Pro) + 0.031 L-Glutaminyl-tRNA(Gln) + 0.053 L-Arginyl-tRNA(Arg) + 0.016 L-Seryl-tRNA(Ser) + 0.032 L-Threonyl-tRNA(Thr) + 0.038 L-Valyl-tRNA(Val) + 0.012 L-Tryptophanyl-tRNA(Trp) + 0.01 L-Tyrosyl-tRNA(Tyr) + 0.614 ATP => 0.015 TRNA(Met) + 0.001 L-Methionine + 0.001 Formate + 1.229 GDP + 1.843 Phosphate + 2.458 H+ + 0.067 TRNA(Ala) + 0.003 TRNA(Cys) + 0.042 TRNA(Asp) + 0.043 TRNA (Glu) + 0.016 TRNA(Phe) + 0.046 TRNA(Gly) + 0.023 TRNA(His) + 0.028 TRNA(Ile) + 0.021 TRNA(Lys) + 0.074 TRNA(Leu) + 0.018 TRNA Asn C10H17O10PR2 + 0.027 TRNA(Pro) + 0.031 TRNA(Gln) + 0.053 TRNA(Arg) + 0.016 TRNA(Ser) + 0.032 TRNA(Thr) + 0.038 TRNA(Val) + 0.012 TRNA(Trp) + 0.01 TRNA(Tyr) + 0.614 capacity pm_translation + 0.614 ADP + 0.0614 capacity pm_folding + macromolecule b3590 (P14081) in the cytosol. production reaction for b3590 (µmol), no gene assigned.
- macromolecule b3590 (P14081) [cytosol] + 14.652 fwd efficiency NTP3_iso4_enzyme [cytosol] => 0.614 compartment density for c [cytosol] + 0.614 compartment density for cell [cell]. NTP3_iso4_enzyme concentration (µmol), encoded by selB.
- 0.001 N-Formylmethionyl-tRNA + 0.927 GTP + 1.392 H2O + 0.054 L-Alanyl-tRNA(Ala) + 0.006 L-Cysteinyl-tRNA(Cys) + 0.023 L-Aspartyl-tRNA(Asp) + 0.032 L-Glutamyl-tRNA(Glu) + 0.007 L-Phenylalanyl-tRNA(Phe) + 0.031 Glycyl-tRNA(Gly) + 0.011 L-Histidyl-tRNA(His) + 0.018 L-Isoleucyl-tRNA(Ile) + 0.013 L-Lysine-tRNA (Lys) + 0.068 L-Leucyl-tRNA(Leu) + 0.011 L-Methionyl-tRNA (Met) + 0.011 L-Asparaginyl-tRNA(Asn) + 0.02 L-Prolyl-tRNA(Pro) + 0.022 L-Glutaminyl-tRNA(Gln) + 0.036 L-Arginyl-tRNA(Arg) + 0.027 L-Seryl-tRNA(Ser) + 0.027 L-Threonyl-tRNA(Thr) + 0.033 L-Valyl-tRNA(Val) + 0.004 L-Tryptophanyl-tRNA(Trp) + 0.009 L-Tyrosyl-tRNA(Tyr) + 0.001 Pyridoxal 5'-phosphate + 0.463 ATP => 0.012 TRNA(Met) + 0.001 L-Methionine + 0.001 Formate + 0.927 GDP + 1.39 Phosphate + 1.854 H+ + 0.054 TRNA(Ala) + 0.006 TRNA(Cys) + 0.023 TRNA(Asp) + 0.032 TRNA (Glu) + 0.007 TRNA(Phe) + 0.031 TRNA(Gly) + 0.011 TRNA(His) + 0.018 TRNA(Ile) + 0.013 TRNA(Lys) + 0.068 TRNA(Leu) + 0.011 TRNA Asn C10H17O10PR2 + 0.02 TRNA(Pro) + 0.022 TRNA(Gln) + 0.036 TRNA(Arg) + 0.027 TRNA(Ser) + 0.027 TRNA(Thr) + 0.033 TRNA(Val) + 0.004 TRNA(Trp) + 0.009 TRNA(Tyr) + 0.463 capacity pm_translation + 0.463 ADP + 0.0463 capacity pm_folding + macromolecule b3591 (P0A821) in the cytosol. production reaction for b3591 (µmol), no gene assigned.
- 0.001 N-Formylmethionyl-tRNA [cytosol] + 1.275 GTP [cytosol] + 1.914 H2O [cytosol] + 0.064 L-Alanyl-tRNA(Ala) [cytosol] + 0.004 L-Cysteinyl-tRNA(Cys) [cytosol] + 0.027 L-Aspartyl-tRNA(Asp) [cytosol] + 0.034 L-Glutamyl-tRNA(Glu) [cytosol] + 0.029 L-Phenylalanyl-tRNA(Phe) [cytosol] + 0.067 Glycyl-tRNA(Gly) [cytosol] + 0.013 L-Histidyl-tRNA(His) [cytosol] + 0.054 L-Isoleucyl-tRNA(Ile) [cytosol] + 0.031 L-Lysine-tRNA (Lys) [cytosol] + 0.067 L-Leucyl-tRNA(Leu) [cytosol] + 0.025 L-Methionyl-tRNA (Met) [cytosol] + 0.023 L-Asparaginyl-tRNA(Asn) [cytosol] + 0.026 L-Prolyl-tRNA(Pro) [cytosol] + 0.015 L-Glutaminyl-tRNA(Gln) [cytosol] + 0.023 L-Arginyl-tRNA(Arg) [cytosol] + 0.04 L-Seryl-tRNA(Ser) [cytosol] + 0.03 L-Threonyl-tRNA(Thr) [cytosol] + 0.05 L-Valyl-tRNA(Val) [cytosol] + 0.004 L-Tryptophanyl-tRNA(Trp) [cytosol] + 0.011 L-Tyrosyl-tRNA(Tyr) [cytosol] + 0.637 ATP [cytosol] => 0.026 TRNA(Met) [cytosol] + 0.001 L-Methionine [cytosol] + 0.001 Formate [cytosol] + 1.275 GDP [cytosol] + 1.912 Phosphate [cytosol] + 2.55 H+ [cytosol] + 0.064 TRNA(Ala) [cytosol] + 0.004 TRNA(Cys) [cytosol] + 0.027 TRNA(Asp) [cytosol] + 0.034 TRNA (Glu) [cytosol] + 0.029 TRNA(Phe) [cytosol] + 0.067 TRNA(Gly) [cytosol] + 0.013 TRNA(His) [cytosol] + 0.054 TRNA(Ile) [cytosol] + 0.031 TRNA(Lys) [cytosol] + 0.067 TRNA(Leu) [cytosol] + 0.023 TRNA Asn C10H17O10PR2 [cytosol] + 0.026 TRNA(Pro) [cytosol] + 0.015 TRNA(Gln) [cytosol] + 0.023 TRNA(Arg) [cytosol] + 0.04 TRNA(Ser) [cytosol] + 0.03 TRNA(Thr) [cytosol] + 0.05 TRNA(Val) [cytosol] + 0.004 TRNA(Trp) [cytosol] + 0.011 TRNA(Tyr) [cytosol] + 0.637 capacity pm_translation [cytosol] + 0.637 ADP [cytosol] + 0.0637 capacity pm_folding [cytosol] + macromolecule b3599 (P00550) [inner membrane]. production reaction for b3599 (µmol), no gene assigned.